One subsystem of Lactobacillus gallinarum strain An115 (Tjmoutinho/Lactobacillus), a genome-scale metabolic model of Lactobacillus gallinarum: 8 reactions and 6 genes.
The model file names no subsystems; reactions are grouped by the subsystem or pathway that their identifiers have in BiGG, VMH, KEGG or MetaCyc, so a group may be only a fragment of its pathway.

reaction | equation | compartment | EC | gene rule | PMID
5,10-methylenetetrahydrofolate:NADP+ oxidoreductase | NADP + 5-10-Methylenetetrahydrofolate ⇌ NADPH + 5-10-Methenyltetrahydrofolate | cytosol | 1.5.1.5 | 52242_._7_._peg_._455 and 52242_._7_._peg_._455 | -
5,10-Methenyltetrahydrofolate 5-hydrolase(decyclizing) | H2O + 5-10-Methenyltetrahydrofolate ⇌ H+ + 10-Formyltetrahydrofolate | cytosol | 3.5.4.9 | 52242_._7_._peg_._1756 or (52242_._7_._peg_._455 and 52242_._7_._peg_._455) | -
Formate:tetrahydrofolate ligase (ADP-forming) | ATP + Formate + Tetrahydrofolate ⇌ ADP + Phosphate + 10-Formyltetrahydrofolate | cytosol | 6.3.4.3 | 52242_._7_._peg_._1756 | -
5-Formyltetrahydrofolate:L-glutamate N-formiminotransferase | L-Glutamate + 5-Formyltetrahydrofolate ⇌ H+ + Tetrahydrofolate + N-Formyl-L-glutamate | cytosol | 2.1.2.5 | 52242_._7_._peg_._465 | -
5,6,7,8-Tetrahydrofolate:NADP+ oxidoreductase | NADP + Tetrahydrofolate ⇌ NADPH + H+ + Dihydrofolate | cytosol | 1.5.1.3 | 52242_._7_._peg_._779 or 52242_._7_._peg_._800 | -
Dihydrofolate:NADP+ oxidoreductase | NADP + Dihydrofolate ⇌ NADPH + H+ + Folate | cytosol | 1.5.1.3 | 52242_._7_._peg_._779 or 52242_._7_._peg_._800 | -
5-Formyltetrahydrofolate cyclo-ligase (ADP-forming) | ATP + 5-Formyltetrahydrofolate → ADP + Phosphate + 5-10-Methenyltetrahydrofolate | cytosol | 6.3.3.2 | 52242_._7_._peg_._549 | -
5-methyltetrahydrofolate:NAD+ oxidoreductase | NADH + H+ + 5-10-Methylenetetrahydrofolate → NAD + 5-Methyltetrahydrofolate | cytosol | 1.5.1.20 | - | -

Subsystem: One carbon pool by folate